# Xylene degradation - Rhizobium leguminosarum bv. trifolii WSM1689
KEGG pathway rlb00622
Organism: Rhizobium leguminosarum bv. trifolii WSM1689 (Prokaryotes > Bacteria > Alphaproteobacteria > Rhizobium)
The steps and any description are KEGG's general ones. This genome's genes are matched to them by orthology.
Class: Metabolism > Xenobiotics biodegradation and metabolism

[Reactions]
  4-Methylbenzyl alcohol => p-Tolualdehyde. 4-Methylbenzyl alcohol + NAD+ <=> p-Tolualdehyde + NADH + H+ (R05282, EC 1.1.1.90). Catalysed by aryl-alcohol dehydrogenase: RLEG3_07855.
  2-Methylbenzyl alcohol => 2-Methylbenzaldehyde. 2-Methylbenzyl alcohol + NAD+ <=> 2-Methylbenzaldehyde + NADH + H+ (R05348, EC 1.1.1.90). Catalysed by aryl-alcohol dehydrogenase: RLEG3_07855.
  3-Methylbenzyl alcohol => 3-Methylbenzaldehyde. 3-Methylbenzyl alcohol + NAD+ <=> 3-Methylbenzaldehyde + NADH + H+ (R05347, EC 1.1.1.90). Catalysed by aryl-alcohol dehydrogenase: RLEG3_07855.
  4-Methylcatechol => 2-Hydroxy-5-methyl-cis,cis-muconic semialdehyde. 4-Methylcatechol + Oxygen <=> 2-Hydroxy-5-methyl-cis,cis-muconic semialdehyde (R05295, EC 1.13.11.2). Catalysed by catechol 2,3-dioxygenase: RLEG3_15355.
  2-Hydroxy-5-methyl-cis,cis-muconate <=> 2-Oxo-5-methyl-cis-muconate (R05389, EC 5.3.2.6). Catalysed by 4-oxalocrotonate tautomerase: RLEG3_05540, RLEG3_03720.
  2,3-Dihydroxytoluene => 2-Hydroxy-6-keto-2,4-heptadienoate. 2,3-Dihydroxytoluene + Oxygen <=> 2-Hydroxy-6-keto-2,4-heptadienoate (R04089, EC 1.13.11.2). Catalysed by catechol 2,3-dioxygenase: RLEG3_15355.
